Pathway: Carbon metabolism - Heyndrickxia sporothermodurans
KEGG pathway hspo01200
Organism: Heyndrickxia sporothermodurans (Prokaryotes > Bacteria > Bacilli > Heyndrickxia)
Derived from the reference map by orthology, which does not show that the pathway is active here.
Only part of this genome's gene assignments is listed here.
Class: Pathway map

## Citrate cycle, second carbon oxidation, 2-oxoglutarate => oxaloacetate (module M00011, complete in this genome)
1) 2-Oxoglutarate + Enzyme N6-(lipoyl)lysine => [Dihydrolipoyllysine-residue succinyltransferase] S-succinyldihydrolipoyllysine. Reaction R00621 then R03316 or R01700.
2) [Dihydrolipoyllysine-residue succinyltransferase] S-succinyldihydrolipoyllysine => Succinyl-CoA + Enzyme N6-(dihydrolipoyl)lysine. Succinyl-CoA + Enzyme N6-(dihydrolipoyl)lysine <=> CoA + [Dihydrolipoyllysine-residue succinyltransferase] S-succinyldihydrolipoyllysine (R02570, EC 2.3.1.61). Catalysed by 2-oxoglutarate dehydrogenase E2 component (dihydrolipoamide succinyltransferase): odhB (JGZ69_17905).
3) Enzyme N6-(dihydrolipoyl)lysine => Enzyme N6-(lipoyl)lysine. Reaction R07618.
4) Succinyl-CoA <=> Succinate. ATP + Succinate + CoA <=> ADP + Orthophosphate + Succinyl-CoA (R00405, EC 6.2.1.5). Catalysed by succinyl-CoA synthetase alpha subunit: sucD (JGZ69_21235); succinyl-CoA synthetase beta subunit: sucC (JGZ69_21240).
5) Succinate <=> Fumarate. Quinone + Succinate <=> Hydroquinone + Fumarate (R02164, EC 1.3.5.1). Catalysed by succinate dehydrogenase flavoprotein subunit: sdhA (JGZ69_15135); succinate dehydrogenase iron-sulfur subunit: sdhB (JGZ69_15140).
6) Fumarate <=> (S)-Malate. (S)-Malate <=> Fumarate + H2O (R01082, EC 4.2.1.2). Catalysed by fumarate hydratase, class I: JGZ69_02455; fumarate hydratase, class II: fumC (JGZ69_00400).
7) (S)-Malate <=> Oxaloacetate. (S)-Malate + NAD+ <=> Oxaloacetate + NADH + H+ (R00342, EC 1.1.1.37). Catalysed by malate dehydrogenase: mdh (JGZ69_14925).

## Pentose phosphate pathway, non-oxidative phase, fructose-6P => ribose-5P (module M00007, complete in this genome)
1) D-Fructose 6-phosphate + D-Glyceraldehyde 3-phosphate <=> D-Erythrose 4-phosphate + D-Xylulose 5-phosphate (R01067, EC 2.2.1.1). Catalysed by transketolase: tkt (JGZ69_20570).
2) D-Erythrose 4-phosphate + D-Fructose 6-phosphate <=> Sedoheptulose 7-phosphate + D-Glyceraldehyde 3-phosphate. Sedoheptulose 7-phosphate + D-Glyceraldehyde 3-phosphate <=> D-Erythrose 4-phosphate + D-Fructose 6-phosphate (R08575, EC 2.2.1.2). Catalysed by transaldolase: fsa (JGZ69_06290).
3) Sedoheptulose 7-phosphate + D-Glyceraldehyde 3-phosphate <=> D-Ribose 5-phosphate + D-Xylulose 5-phosphate (R01641, EC 2.2.1.1). Catalysed by transketolase: tkt.
4) D-Xylulose 5-phosphate <=> D-Ribulose 5-phosphate. Reaction R01529.
5) D-Ribulose 5-phosphate <=> D-Ribose 5-phosphate. D-Ribose 5-phosphate <=> D-Ribulose 5-phosphate (R01056, EC 5.3.1.6). Catalysed by ribose 5-phosphate isomerase B: rpiB (JGZ69_06215).

## Glyoxylate cycle (module M00012, complete in this genome)
1) Acetyl-CoA + Oxaloacetate <=> Citrate. Reaction R00351.
2) Citrate => cis-Aconitate. Citrate <=> cis-Aconitate + H2O (R01325, EC 4.2.1.3). Catalysed by aconitate hydratase A / 2-methylisocitrate dehydratase: acnA (JGZ69_18550).
3) cis-Aconitate => Isocitrate. Isocitrate <=> cis-Aconitate + H2O (R01900, EC 4.2.1.3). Catalysed by aconitate hydratase A / 2-methylisocitrate dehydratase: acnA.
4) Isocitrate => Glyoxylate. Isocitrate <=> Succinate + Glyoxylate (R00479, EC 4.1.3.1). Catalysed by isocitrate/methylisocitrate lyase: aceA (JGZ69_05160).
5) Acetyl-CoA + Glyoxylate <=> (S)-Malate. (S)-Malate + CoA <=> Acetyl-CoA + H2O + Glyoxylate (R00472, EC 2.3.3.9). Catalysed by malate synthase: aceB (JGZ69_05165).
6) (S)-Malate <=> Oxaloacetate. Reaction R00342 (mdh), as in step 7 of module M00011.

## Cysteine biosynthesis, serine => cysteine (module M00021, complete in this genome)
1) L-Serine => O-Acetyl-L-serine. L-Serine + Acetyl-CoA <=> O-Acetyl-L-serine + CoA (R00586, EC 2.3.1.30). Catalysed by serine O-acetyltransferase: cysE (JGZ69_08170).
2) O-Acetyl-L-serine + Hydrogen sulfide => L-Cysteine. O-Acetyl-L-serine + Hydrogen sulfide <=> L-Cysteine + Acetate (R00897, EC 2.5.1.47). Catalysed by cysteine synthase: cysK (JGZ69_08015).

## Citrate cycle, first carbon oxidation, oxaloacetate => 2-oxoglutarate (module M00010, complete in this genome)
1) Oxaloacetate + Acetyl-CoA <=> Citrate. Reaction R00351.
2) Citrate => Isocitrate. Reaction R01325 (acnA), as in step 2 of module M00012. Then: Reaction R01900 (acnA), as in step 3 of module M00012. Alternatively: Citrate <=> Isocitrate (R01324, EC 4.2.1.3). Catalysed by aconitate hydratase A / 2-methylisocitrate dehydratase: acnA.
3) Isocitrate => 2-Oxoglutarate. Isocitrate + NADP+ <=> Oxalosuccinate + NADPH + H+ (R01899, EC 1.1.1.42). Catalysed by isocitrate dehydrogenase: icd (JGZ69_14920). Then: Oxalosuccinate <=> 2-Oxoglutarate + CO2 (R00268, EC 1.1.1.42). Catalysed by isocitrate dehydrogenase: icd. Alternatively: Isocitrate + NADP+ <=> 2-Oxoglutarate + CO2 + NADPH + H+ (R00267, EC 1.1.1.42). Catalysed by isocitrate dehydrogenase: icd.

## Pentose phosphate pathway (Pentose phosphate cycle) (module M00004, partly present)
1) beta-D-Glucose 6-phosphate => D-Glucono-1,5-lactone 6-phosphate. Reaction R02736 or R10907.
2) D-Glucono-1,5-lactone 6-phosphate => 6-Phospho-D-gluconate. Reaction R02035.
3) 6-Phospho-D-gluconate => D-Ribulose 5-phosphate. 6-Phospho-D-gluconate + NADP+ <=> D-Ribulose 5-phosphate + CO2 + NADPH + H+ (R01528, EC 1.1.1.44). Catalysed by 6-phosphogluconate dehydrogenase: gnd (JGZ69_11335). Alternatively: 6-Phospho-D-gluconate + NAD+ <=> D-Ribulose 5-phosphate + CO2 + NADH + H+ (R10221, EC 1.1.1.343). Catalysed by 6-phosphogluconate dehydrogenase: gnd.
4) D-Ribulose 5-phosphate <=> D-Xylulose 5-phosphate. Reaction R01529.
5) From the product of step 3: D-Ribulose 5-phosphate <=> D-Ribose 5-phosphate. Reaction R01056 (rpiB), as in step 5 of module M00007.
6) D-Ribose 5-phosphate + D-Xylulose 5-phosphate <=> Sedoheptulose 7-phosphate + D-Glyceraldehyde 3-phosphate. Reaction R01641 (tkt), as in step 3 of module M00007.
7) Sedoheptulose 7-phosphate + D-Glyceraldehyde 3-phosphate <=> D-Erythrose 4-phosphate + D-Fructose 6-phosphate. Reaction R08575 (fsa), as in step 2 of module M00007.
8) D-Erythrose 4-phosphate + D-Xylulose 5-phosphate <=> D-Fructose 6-phosphate + D-Glyceraldehyde 3-phosphate. Reaction R01067 (tkt), as in step 1 of module M00007.
9) D-Fructose 6-phosphate <=> alpha-D-Glucose 6-phosphate. Reaction R13199.
10) alpha-D-Glucose 6-phosphate => beta-D-Glucose 6-phosphate. Reaction R02739.

## Further reactions
  Acetyl-CoA => Malonyl-CoA. ATP + Acetyl-CoA + HCO3- <=> ADP + Orthophosphate + Malonyl-CoA (R00742, EC 6.4.1.2). Catalysed by acetyl-CoA carboxylase, biotin carboxylase subunit: accC (JGZ69_16330).
  (S)-Methylmalonyl-CoA => (R)-Methylmalonyl-CoA. (R)-Methylmalonyl-CoA <=> (S)-Methylmalonyl-CoA (R02765, EC 5.1.99.1). Catalysed by methylmalonyl-CoA/ethylmalonyl-CoA epimerase: mce (JGZ69_16475).
  (S)-3-Hydroxybutanoyl-CoA <=> Acetoacetyl-CoA. (S)-3-Hydroxybutanoyl-CoA + NAD+ <=> Acetoacetyl-CoA + NADH + H+ (R01975, EC 1.1.1.35). Catalysed by 3-hydroxyacyl-CoA dehydrogenase: JGZ69_12865.
  Acetoacetyl-CoA <=> Acetyl-CoA. 2 Acetyl-CoA <=> CoA + Acetoacetyl-CoA (R00238, EC 2.3.1.9). Catalysed by acetyl-CoA C-acetyltransferase: JGZ69_10855, JGZ69_16595.
  (2S)-Ethylmalonyl-CoA <=> (2R)-Ethylmalonyl-CoA (R09979, EC 5.1.99.1). Catalysed by methylmalonyl-CoA/ethylmalonyl-CoA epimerase: mce.
  3-Phospho-D-glyceroyl phosphate <=> D-Glyceraldehyde 3-phosphate. D-Glyceraldehyde 3-phosphate + Orthophosphate + NAD+ <=> 3-Phospho-D-glyceroyl phosphate + NADH + H+ (R01061, EC 1.2.1.12). Catalysed by glyceraldehyde 3-phosphate dehydrogenase (phosphorylating): gap (JGZ69_12420).
  D-Fructose 1,6-bisphosphate => D-Fructose 6-phosphate. D-Fructose 1,6-bisphosphate + H2O <=> D-Fructose 6-phosphate + Orthophosphate (R00762, EC 3.1.3.11). Catalysed by fructose-1,6-bisphosphatase II: glpX (JGZ69_06280).
  Pyruvate => Oxaloacetate. ATP + Pyruvate + HCO3- <=> ADP + Orthophosphate + Oxaloacetate (R00344, EC 6.4.1.1). Catalysed by pyruvate carboxylase: pyc (JGZ69_22020).
  alpha-D-Glucose => alpha-D-Glucose 6-phosphate. ATP + alpha-D-Glucose <=> ADP + alpha-D-Glucose 6-phosphate (R01786, EC 2.7.1.2). Catalysed by glucokinase: JGZ69_01485.
  D-Fructose 6-phosphate => D-Fructose 1,6-bisphosphate. ATP + D-Fructose 6-phosphate <=> ADP + D-Fructose 1,6-bisphosphate (R00756, EC 2.7.1.11). Catalysed by 6-phosphofructokinase 1: pfkA (JGZ69_14895).
  2-Phospho-D-glycerate <=> Phosphoenolpyruvate. 2-Phospho-D-glycerate <=> Phosphoenolpyruvate + H2O (R00658, EC 4.2.1.11). Catalysed by enolase 1/2/3: eno (JGZ69_12440).
  Phosphoenolpyruvate => Pyruvate. ATP + Pyruvate <=> ADP + Phosphoenolpyruvate (R00200, EC 2.7.1.40). Catalysed by pyruvate kinase: pyk (JGZ69_14900).
  Hydrogen peroxide => Oxygen. 2 Hydrogen peroxide <=> Oxygen + 2 H2O (R00009, EC 1.11.1.6). Catalysed by catalase: JGZ69_04610, JGZ69_10010.
  Glycine => Ammonia. Glycine + Tetrahydrofolate + NAD+ <=> 5,10-Methylenetetrahydrofolate + Ammonia + CO2 + NADH + H+ (R01221, EC 1.4.1.27). Catalysed by glycine cleavage system P protein (glycine dehydrogenase) subunit 1: gcvPA (JGZ69_16220); glycine cleavage system T protein (aminomethyltransferase): gcvT (JGZ69_16215); glycine cleavage system H protein: gcvH (JGZ69_12890).
  Acetyl phosphate <=> Acetyl-CoA. Acetyl-CoA + Orthophosphate <=> CoA + Acetyl phosphate (R00230, EC 2.3.1.8). Catalysed by phosphate acetyltransferase: pta (JGZ69_06515).
  Propanoyl-CoA => Propenoyl-CoA. Electron-transferring flavoprotein + Propanoyl-CoA <=> Reduced electron-transferring flavoprotein + Propenoyl-CoA (R04432, EC 1.3.8.1). Catalysed by butyryl-CoA dehydrogenase: JGZ69_06330.
  Oxaloacetate => Phosphoenolpyruvate. ATP + Oxaloacetate <=> ADP + Phosphoenolpyruvate + CO2 (R00341, EC 4.1.1.49). Catalysed by phosphoenolpyruvate carboxykinase (ATP): pckA (JGZ69_13600).
  Glycine + Lipoylprotein <=> [Protein]-S8-aminomethyldihydrolipoyllysine + CO2 (R03425, EC 1.4.4.2). Catalysed by glycine cleavage system P protein (glycine dehydrogenase) subunit 1: gcvPA.
  [Protein]-S8-aminomethyldihydrolipoyllysine + Tetrahydrofolate <=> Dihydrolipoylprotein + 5,10-Methylenetetrahydrofolate + Ammonia (R04125, EC 2.1.2.10). Catalysed by glycine cleavage system T protein (aminomethyltransferase): gcvT.
  (Z)-But-2-ene-1,2,3-tricarboxylate <=> (2S,3R)-3-Hydroxybutane-1,2,3-tricarboxylate. (2S,3R)-3-Hydroxybutane-1,2,3-tricarboxylate <=> (Z)-But-2-ene-1,2,3-tricarboxylate + H2O (R04425, EC 4.2.1.99). Catalysed by aconitate hydratase A / 2-methylisocitrate dehydratase: acnA.
  Pyruvate => Acetyl-CoA. Pyruvate + CoA + NAD+ <=> Acetyl-CoA + CO2 + NADH + H+ (R00209, EC 1.2.1.104). Catalysed by pyruvate dehydrogenase E1 component subunit alpha: pdhA (JGZ69_22140); pyruvate dehydrogenase E2 component (dihydrolipoyllysine-residue acetyltransferase): JGZ69_00635.
  Butanoyl-CoA => Crotonoyl-CoA. Butanoyl-CoA + FAD <=> FADH2 + Crotonoyl-CoA (R01175, EC 1.3.8.1). Catalysed by butyryl-CoA dehydrogenase: JGZ69_06330.
  (S)-3-Hydroxybutanoyl-CoA <=> Acetoacetyl-CoA. (S)-3-Hydroxybutanoyl-CoA + NADP+ <=> Acetoacetyl-CoA + NADPH + H+ (R01976, EC 1.1.1.157). Catalysed by 3-hydroxybutyryl-CoA dehydrogenase: JGZ69_19785.
  2-Oxoglutarate => Succinyl-CoA. 2-Oxoglutarate + CoA + NAD+ <=> Succinyl-CoA + CO2 + NADH + H+ (R08549, EC 1.2.1.105). Catalysed by 2-oxoglutarate dehydrogenase E2 component (dihydrolipoamide succinyltransferase): odhB.
  L-Serine => Ammonia + Pyruvate. L-Serine <=> Pyruvate + Ammonia (R00220, EC 4.3.1.17, 4.3.1.19). Catalysed by L-serine dehydratase: sdaAA (JGZ69_21395), sdaAB (JGZ69_21400); threonine dehydratase: ilvA (JGZ69_18830).
  D-Gluconic acid => 6-Phospho-D-gluconate. ATP + D-Gluconic acid <=> ADP + 6-Phospho-D-gluconate (R01737, EC 2.7.1.12). Catalysed by gluconokinase: gntK (JGZ69_09740).
  Formaldehyde => Formate. Formaldehyde + NAD+ + H2O <=> Formate + NADH + H+ (R00604, EC 1.2.1.46). Catalysed by glutathione-independent formaldehyde dehydrogenase: fdhA (JGZ69_02955).

## Modules complete in this genome
  Cysteine biosynthesis, serine => cysteine (M00021)
  Citrate cycle, first carbon oxidation, oxaloacetate => 2-oxoglutarate (M00010)
  Citrate cycle, second carbon oxidation, 2-oxoglutarate => oxaloacetate (M00011)
  Glyoxylate cycle (M00012)
  Glycolysis, core module involving three-carbon compounds (M00002)
  Glycolysis (Embden-Meyerhof pathway), glucose => pyruvate (M00001)
  Pentose phosphate pathway, non-oxidative phase, fructose-6P => ribose-5P (M00007)
  Phosphate acetyltransferase-acetate kinase pathway, acetyl-CoA => acetate (M00579)
